Selenocompound metabolism in Pseudomonas putida HB3267
Subsystem of Path2Models BMID000000142184, a genome-scale metabolic model of Pseudomonas putida HB3267. It holds 8 reactions and 9 genes.
The model assigns no subsystems; reactions are grouped by the KEGG pathway of their KEGG reaction, so a group may be only a fragment of its pathway. Arrows are two-way because the pipeline did not curate directions.

1. Hydrogen selenide:NADP+ oxidoreductase, EC 1.8.1.2, 1.8.1.9
   2 H(+) + 3 H2O + 3 NADP(+) + hydrogen selenide <-> 5 H(+) + selenous acid + 3 NADPH  (intracellular)
   Genes: B479_04405

2. ATP:selenide, water phosphotransferase, EC 2.7.9.3
   H2O + ATP + hydrogen selenide <-> H(+) + selenophosphate + AMP + phosphate  (intracellular)
   Genes: B479_04600

3. selenophosphate:L-seryl-tRNASec selenium transferase, EC 2.9.1.1
   H(+) + phosphate + L-selenocysteinyl-tRNA(Sec) <-> selenophosphate + L-seryl-tRNA(Sec)  (intracellular)
   Genes: B479_02955

4. Selenomethionine methanethiol-lyase (deaminating), EC 4.4.1.1, 4.4.1.11
   NH4(+) + 2-oxobutanoate + methylselenol <-> L-selenomethionine + H2O  (intracellular)
   Genes: B479_22055

5. Selenomethionine:tRNAMet ligase (AMP-forming), EC 6.1.1.10
   diphosphate(3-) + AMP + Sem-tRNA(Met) <-> L-selenomethionine + ATP + tRNA(Met)  (intracellular)
   Genes: B479_20840

6. 5-methyltetrahydropteroyltri-L-glutamate:L-selenohomocysteine Se-methyltransferase, EC 2.1.1.13, 2.1.1.14
   5 H(+) + L-selenomethionine + tetrahydropteroyltri-L-glutamate(4-) <-> 5 H(+) + selenohomocysteine + 5-methyltetrahydropteroyltri-L-glutamate(4-)  (intracellular)
   Genes: B479_09710 or B479_22465

7. ATP:selenate adenylyltransferase, EC 2.7.7.4
   2 H(+) + selenic acid + ATP <-> 2 H(+) + diphosphate(3-) + adenosine 5'-phosphoselenate  (intracellular)
   Genes: B479_22075 or B479_22080

8. methaneselenol:NADP+ oxidoreductase, EC 1.8.1.9
   2 H2O + 2 NADP(+) + methylselenol <-> 2 H(+) + Methylselenic acid + 2 NADPH  (intracellular)
   Genes: B479_04405